One subsystem of Serinicoccus-marinus (paromita98/RECONSTRUCTION-OF-GENOME-SCALE-METABOLIC-MODEL), a genome-scale metabolic model of Serinicoccus marinus: 21 reactions and 4 genes.

1. ATP:acetate phosphotransferase, EC 2.7.2.1
   ATP + Acetate <=> ADP + Acetylphosphate  (cytosol)
   Genes: NZ_CP043808_1_1576087_1575014
   KEGG R00315; MetaNetX MNXR95269

2. acetyl-CoA:phosphate acetyltransferase, EC 2.3.1.8
   Phosphate + Acetyl-CoA <=> CoA + Acetylphosphate  (cytosol)
   Genes: NZ_CP043808_1_1578219_1576183
   KEGG R00230; MetaNetX MNXR103319

3. Ethanol:NAD+ oxidoreductase, EC 1.1.1.1
   NAD + Ethanol <=> H+ + NADH + Acetaldehyde  (cytosol)
   KEGG R00754; MetaNetX MNXR95725

4. acetaldehyde:NAD+ oxidoreductase (CoA-acetylating), EC 1.2.1.10
   NAD + CoA + Acetaldehyde <=> H+ + NADH + Acetyl-CoA  (cytosol)
   KEGG R00228; MetaNetX MNXR95210

5. Glycerol:NAD+ oxidoreductase, EC 1.1.1.21, 1.1.1.139
   NAD + Glycerol <=> H+ + NADH + D-Glyceraldehyde  (cytosol)
   Genes: NZ_CP043808_1_1669640_1670455 or NZ_CP043808_1_2818949_2818134
   KEGG R01036; MetaNetX MNXR95709

6. butanal:NAD+ oxidoreductase (CoA-acylating), EC 1.2.1.10
   NAD + CoA + Butanal <=> H+ + NADH + Butyryl-CoA  (cytosol)
   KEGG R01172; MetaNetX MNXR96320

7. Retinol:NAD+ oxidoreductase, EC 1.1.1.1
   NAD + Retinol <=> H+ + NADH + Retinal  (cytosol)
   KEGG R02124; MetaNetX MNXR103439

8. Propane-1,3-diol:NAD+ 1-oxidoreductase, EC 1.1.1.1
   H+ + NADH + Propanal <=> NAD + Optal  (cytosol)
   KEGG R02377; MetaNetX MNXR95727

9. Phenylethylalcohol:NAD+ oxidoreductase, EC 1.1.1.1
   NAD + 2-phenylethanol <=> H+ + NADH + alpha-Tolualdehyde  (cytosol)
   KEGG R02611; MetaNetX MNXR95722

10. 4-Hydroxyphenylethanol:NAD+ oxidoreductase, EC 1.1.1.1
   NAD + Tyrosol <=> H+ + NADH + 4-Hydroxyphenylacetaldehyde  (cytosol)
   KEGG R04304; MetaNetX MNXR108795

11. rxn03282, EC 1.1.1.1
   NAD + 5beta-Cholestane-3alpha,7alpha,26-triol <=> H+ + NADH + 3alpha,7alpha-Dihydroxy-5beta-cholestan-26-al  (cytosol)
   KEGG R04805; MetaNetX MNXR109129

12. 3,4-Dihydroxyphenylethyleneglycol:NAD+ oxidoreductase, EC 1.1.1.1
   NAD + 3,4-Dihydroxyphenylethyleneglycol <=> H+ + NADH + 3,4-Dihydroxymandelaldehyde  (cytosol)
   KEGG R04880; MetaNetX MNXR94833

13. 3-Methylbutanol:NAD(P) oxidoreductase, EC 1.1.1.1
   NAD + Isoamyl alcohol <=> H+ + NADH + 3-Methylbutanal  (cytosol)
   MetaNetX MNXR95720

14. 1-hydroxymethylnaphthalene:NAD+ oxidoreductase, EC 1.1.1.1
   NAD + 1-Naphthalenemethanol <=> H+ + NADH + 1-Naphthaldehyde  (cytosol)
   KEGG R06917; MetaNetX MNXR110642

15. (2-naphthyl)methanol:NAD+ oxidoreductase, EC 1.1.1.1
   NAD + (2-Naphthyl)methanol <=> H+ + NADH + 2-Naphthaldehyde  (cytosol)
   KEGG R06927; MetaNetX MNXR110652

16. Trichloroethanol:NAD+ oxidoreductase, EC 1.1.1.1
   H+ + NADH + Chloral hydrate => H2O + NAD + Trichloroethanol  (cytosol)
   KEGG R07105; MetaNetX MNXR110813

17. alcophosphamide:NAD+ oxidoreductase, EC 1.1.1.1
   H+ + NADH + Aldophosphamide <=> NAD + Alcophosphamide  (cytosol)
   KEGG R08281; MetaNetX MNXR111836

18. 2-phenyl-1,3-propanediol monocarbamate:NAD+ oxidoreductase, EC 1.1.1.1
   NAD + 2-Phenyl-1,3-propanediol monocarbamate <=> H+ + NADH + 3-Carbamoyl-2-phenylpropionaldehyde  (cytosol)
   KEGG R08306; MetaNetX MNXR111858

19. 4-hydroxy-5-phenyltetrahydro-1,3-oxazin-2-one:NAD+ oxidoreductase, EC 1.1.1.1
   NAD + 4-Hydroxy-5-phenyltetrahydro-1,3-oxazin-2-one <=> H+ + NADH + 5-Phenyl-1,3-oxazinane-2,4-dione  (cytosol)
   KEGG R08310; MetaNetX MNXR111862

20. trans-3-Chloro-2-propene-1-ol:NAD+ oxidoreductase, EC 1.1.1.1
   NAD + trans-3-Chloro-2-propene-1-ol <=> H+ + NADH + 3-Chloroallyl aldehyde  (cytosol)
   KEGG R05233; MetaNetX MNXR109409

21. cis-3-Chloro-2-propene-1-ol:NAD+ oxidoreductase, EC 1.1.1.1
   NAD + cis-3-Chloro-2-propene-1-ol <=> H+ + NADH + cis-3-Chloroallyl aldehyde  (cytosol)
   KEGG R05234; MetaNetX MNXR109410

Subsystem: ethanolamine utilization